One subsystem of L_rhamnosus_GG (RLChang-Lab/iGR413-LGG), a genome-scale metabolic model of an organism or community that the file does not name: 8 reactions and 5 genes.

- Pantetheine + ATP => H+ + ADP + Pantetheine 4-phosphate in the cytoplasm. ATP:pantetheine 4'-phosphotransferase (EC 2.7.1.33), encoded by LGG_01969.
- H+ + Pantetheine 4-phosphate + ATP <=> Diphosphate + Dephospho-CoA in the cytoplasm. Panthetheine phosphate adenylyltransferase (EC 2.7.7.3), encoded by LGG_01332.
- Dephospho-CoA + ATP => CoA + H+ + ADP in the cytoplasm. Dephospho-CoA kinase (EC 2.7.1.24), encoded by LGG_01759.
- L-Valine + 2-Oxoglutarate <=> 3-Methyl-2-oxobutanoate + L-Glutamate in the cytoplasm. Valine transaminase (EC 2.6.1.42, 2.6.1.6), encoded by LGG_02028.
- (R)-Pantothenate + ATP => D-4-Phosphopantothenate + H+ + ADP in the cytoplasm. Pantothenate kinase (EC 2.7.1.33), no gene assigned.
- L-Cysteine + CTP + D-4-Phosphopantothenate => CMP + N-((R)-4-Phosphopantothenoyl)-L-cysteine + Diphosphate + H+ in the cytoplasm. Phosphopantothenate-cysteine ligase (EC 6.3.2.5), encoded by LGG_01672.
- N-((R)-4-Phosphopantothenoyl)-L-cysteine + H+ => CO2 + Pantetheine 4-phosphate in the cytoplasm. Phosphopantothenoylcysteine decarboxylase (EC 4.1.1.36), encoded by LGG_01672.
- N-Pantothenoylcysteine + ATP => N-((R)-4-Phosphopantothenoyl)-L-cysteine + ADP in the cytoplasm. ATP:pantothenate 4-phosphotransferase Pantothenate and CoA biosynthesis EC:2.7.1.33, encoded by LGG_01969.

Genes: LGG_01969, LGG_02028, LGG_01759, LGG_01332, LGG_01672

Subsystem: Pantothenate and CoA biosynthesis